Pentose phosphate pathway in Neosartorya fumigata (strain ATCC MYA-4609 / Af293 / CBS 101355 / FGSC A1100)
Subsystem of Path2Models BMID000000141325, a genome-scale metabolic model of Neosartorya fumigata (strain ATCC MYA-4609 / Af293 / CBS 101355 / FGSC A1100). It holds 20 reactions and 26 genes.
The model assigns no subsystems; reactions are grouped by the KEGG pathway of their KEGG reaction, so a group may be only a fragment of its pathway. Arrows are two-way because the pipeline did not curate directions.

reaction | equation | compartment | EC | gene rule | PMID
D-fructose-1,6-bisphosphate D-glyceraldehyde-3-phosphate-lyase (glycerone-phosphate-forming) | D-fructofuranose 1,6-bisphosphate(4-) <-> D-glyceraldehyde 3-phosphate + glycerone phosphate | intracellular | 4.1.2.13 | AFUA_3G11690 or AFUA_5G10290 | -
2-deoxy-D-ribose-5-phosphate acetaldehyde-lyase (D-glyceraldehyde-3-phosphate-forming) | D-glyceraldehyde 3-phosphate + acetaldehyde <-> 2-deoxy-D-ribofuranose 5-phosphate(2-) | intracellular | 4.1.2.4 | AFUA_3G06590 or AFUA_7G06490 | -
R02750 | H(+) + 2-deoxy-D-ribofuranose 5-phosphate(2-) + ADP <-> ATP + Deoxyribose | intracellular | 2.7.1.15 | AFUA_4G14650 or AFUA_5G02530 | -
Sedoheptulose-7-phosphate:D-glyceraldehyde-3-phosphate glycolaldehyde transferase | sedoheptulose 7-phosphate(2-) + D-glyceraldehyde 3-phosphate <-> D-xylulose 5-phosphate(2-) + D-ribose 5-phosphate | intracellular | 2.2.1.1 | tktA [AFUA_1G13500] or AFUA_3G02910 | -
ATP:D-ribose-5-phosphate diphosphotransferase | H(+) + AMP + 5-phosphoribosyl diphosphate <-> ATP + D-ribose 5-phosphate | intracellular | 2.7.6.1 | AFUA_3G13380 or AFUA_4G10790 or AFUA_7G05670 | -
ATP:D-ribose 5-phosphotransferase | H(+) + ADP + D-ribose 5-phosphate <-> ATP + beta-D-ribose | intracellular | 2.7.1.15 | AFUA_4G14650 or AFUA_5G02530 | -
D-ribose-5-phosphate aldose-ketose-isomerase | D-ribulose 5-phosphate(2-) <-> D-ribose 5-phosphate | intracellular | 5.3.1.20, 5.3.1.6 | AFUA_6G10610 | -
D-Ribose 1,5-phosphomutase | alpha-D-ribose 1-phosphate(2-) <-> D-ribose 5-phosphate | intracellular | 5.4.2.2, 5.4.2.7 | AFUA_2G02120 or pgmA [AFUA_3G11830] | -
D-Ribulose-5-phosphate 3-epimerase | D-xylulose 5-phosphate(2-) <-> D-ribulose 5-phosphate(2-) | intracellular | 5.1.3.1 | AFUA_2G15190 | -
6-phospho-D-gluconate:NADP+ 2-oxidoreductase (decarboxylating) | CO(2) + D-ribulose 5-phosphate(2-) + NADPH <-> 6-phosphonatooxy-D-gluconate + NADP(+) | intracellular | 1.1.1.-, 1.1.1.44 | gnd1 [AFUA_6G08050] or AFUA_6G08730 | -
6-Phospho-D-glucono-1,5-lactone lactonohydrolase | H2O + 6-O-phosphono-D-glucono-1,5-lactone <-> H(+) + 6-phosphonatooxy-D-gluconate | intracellular | 3.1.1.31 | AFUA_1G02980 | -
ATP:D-Gluconate 6-phosphotransferase | H(+) + 6-phosphonatooxy-D-gluconate + ADP <-> ATP + D-gluconate | intracellular | 2.7.1.12 | AFUA_1G00530 or AFUA_4G12050 | -
D-glucose-6-phosphate:NADP+ 1-oxidoreductase | H(+) + 6-O-phosphono-D-glucono-1,5-lactone + NADPH <-> NADP(+) + beta-D-glucose 6-phosphate(2-) | intracellular | 1.1.1.49 | AFUA_3G08470 | -
alpha-D-Glucose 6-phosphate ketol-isomerase | alpha-D-glucose 6-phosphate(2-) <-> beta-D-glucose 6-phosphate(2-) | intracellular | 5.1.3.15, 5.3.1.9 | AFUA_2G09790 or AFUA_4G08880 | -
D-Fructose 6-phosphate:D-glyceraldehyde-3-phosphate glycolaldehyde transferase | D-xylulose 5-phosphate(2-) + D-erythrose 4-phosphate(2-) <-> D-glyceraldehyde 3-phosphate + beta-D-fructofuranose 6-phosphate(2-) | intracellular | 2.2.1.1 | tktA [AFUA_1G13500] or AFUA_3G02910 | -
sedoheptulose-7-phosphate:D-glyceraldehyde-3-phosphate glyceronetransferase | D-erythrose 4-phosphate(2-) + beta-D-fructofuranose 6-phosphate(2-) <-> sedoheptulose 7-phosphate(2-) + D-glyceraldehyde 3-phosphate | intracellular | 2.2.1.2 | AFUA_5G09230 | -
ATP:D-fructose-6-phosphate 1-phosphotransferase | H(+) + D-fructofuranose 1,6-bisphosphate(4-) + ADP <-> ATP + beta-D-fructofuranose 6-phosphate(2-) | intracellular | 2.7.1.11 | pfkA [AFUA_4G00960] or fbp1 [AFUA_4G11310] | -
D-Fructose-1,6-bisphosphate 1-phosphohydrolase | H2O + D-fructofuranose 1,6-bisphosphate(4-) <-> beta-D-fructofuranose 6-phosphate(2-) + phosphate | intracellular | 3.1.3.11 | fbp1 [AFUA_4G11310] or pfkA [AFUA_4G00960] | -
alpha-D-Glucose 6-phosphate ketol-isomerase | beta-D-fructofuranose 6-phosphate(2-) <-> alpha-D-glucose 6-phosphate(2-) | intracellular | 5.3.1.9 | AFUA_2G09790 | -
ADP:D-fructose-6-phosphate 1-phosphotransferase | H(+) + AMP + D-fructofuranose 1,6-bisphosphate(4-) <-> ADP + beta-D-fructofuranose 6-phosphate(2-) | intracellular | 2.7.1.146 | pfkA [AFUA_4G00960] or fbp1 [AFUA_4G11310] | -

Genes: AFUA_3G11690, AFUA_5G10290, pfkA, fbp1, AFUA_2G09790, AFUA_4G08880, AFUA_4G14650, AFUA_5G02530, AFUA_3G06590, AFUA_7G06490, AFUA_3G13380, AFUA_4G10790, AFUA_7G05670, tktA, AFUA_3G02910, AFUA_6G10610, AFUA_2G15190, gnd1, AFUA_6G08730, AFUA_1G02980, AFUA_3G08470, AFUA_1G00530, AFUA_4G12050, AFUA_5G09230, AFUA_2G02120, pgmA